2702.152 (emmamglass/bacterialvaginosis_interactions): One carbon pool by folate
Organism: Gardnerella vaginalis
14 reactions and 9 genes.
The model file names no subsystems; reactions are grouped by the subsystem or pathway that their identifiers have in BiGG, VMH, KEGG or MetaCyc, so a group may be only a fragment of its pathway.
Identifiers like lpil:LIP_0154 are KEGG genes, often of other species, which seem to stand in for this genome's matching genes.

reaction | equation | compartment | EC | gene rule | PMID
rxn32228_c: 5-Formyltetrahydrofolate Cyclo-Ligase | 5-Formyltetrahydrofolate + ATP -> 5-10-Methenyltetrahydrofolate + ADP + Phosphate | cytosol | 6.3.3.2 | lpil:LIP_0154 | -
rxn35343_c: N2-Formyl-N1-(5-phospho-D-ribosyl)glycinamide formyltransferase | 2 H+ + Tetrahydrofolate + N-Formyl-GAR <-> H2O + 5-10-Methenyltetrahydrofolate + GAR | cytosol | 2.1.2.2 | gvh:HMPREF9231_0696 | -
rxn35246_c: Methenyltetrahydrofolate Cyclohydrolase | H+ + 10-Formyltetrahydrofolate <-> H2O + 5-10-Methenyltetrahydrofolate | cytosol | 3.5.4.9 | gvg:HMPREF0421_20985 | -
rxn32777_c: Methylenetetrahydrofolate Dehydrogenase (Nadp+) | NADPH + 5-10-Methenyltetrahydrofolate <-> NADP + 5-10-Methylenetetrahydrofolate | cytosol | 1.5.1.5 | gvg:HMPREF0421_20985 | -
rxn35346_c: 5-Methyltetrahydrofolate:Nad+ Oxidoreductase | NADH + H+ + 5-10-Methylenetetrahydrofolate <-> NAD + 5-Methyltetrahydrofolate | cytosol | 1.5.1.20 | gvh:HMPREF9231_0818 | -
rxn31870_c: 5,10-methylenetetrahydrofolate reductase (FADH)-(NADP) | NADPH + H+ + 5-10-Methylenetetrahydrofolate <-> NADP + 5-Methyltetrahydrofolate | cytosol | 1.5.1.20 | gvh:HMPREF9231_0818 | -
rxn30128_c: 10-Formyltetrahydrofolate:L-methionyl-tRNA N-formyltransferase | 10-Formyltetrahydrofolate + L-Methionyl-tRNA <-> N-Formylmethionyl-tRNA + H+ + Tetrahydrofolate | cytosol | 2.1.2.9 | thep:DYI95_004580 or tmr:Tmar_0918 or gvh:HMPREF9231_0777 | -
rxn12649_c: 5,6,7,8-Tetrahydrofolate:Nadp+ Oxidoreductase | Folate + 2 NADPH + 2 H+ <-> 2 NADP + Tetrahydrofolate | cytosol | 1.5.1.3 | gvg:HMPREF0421_20548 | -
rxn30104_c: 5,6,7,8-tetrahydrofolate:NADP+ oxidoreductase | NADP + Tetrahydrofolate <-> NADPH + H+ + Dihydrofolate | cytosol | 1.5.1.3 | gvg:HMPREF0421_20548 | -
rxn01601_c: Dihydrofolate:NAD+ oxidoreductase | NAD + Dihydrofolate <-> NADH + H+ + Folate | cytosol | 1.5.1.3 | gvg:HMPREF0421_20548 | -
rxn14120_c: 5,6,7,8-Tetrahydrofolate:NAD+ oxidoreductase | 2 NAD + Tetrahydrofolate <-> 2 NADH + 2 H+ + Folate | cytosol | 1.5.1.3 | gvg:HMPREF0421_20548 | -
rxn01602_c: Dihydrofolate:NADP+ oxidoreductase | NADP + Dihydrofolate <-> NADPH + H+ + Folate | cytosol | 1.5.1.3 | gvg:HMPREF0421_20548 | -
rxn32434_c: 5,6,7,8-Tetrahydrofolate:NAD+ oxidoreductase | NADH + H+ + Dihydrofolate <-> NAD + Tetrahydrofolate | cytosol | 1.5.1.3 | gvg:HMPREF0421_20548 | -
rxn31923_c: Formate--Tetrahydrofolate Ligase | ATP + Formate + Tetrahydrofolate <-> ADP + Phosphate + 10-Formyltetrahydrofolate | cytosol | 6.3.4.3 | gvg:HMPREF0421_20275 | -